AGORA2 Clostridium botulinum NCTC 2916: Methionine and cysteine metabolism
Organism: Clostridium botulinum NCTC 2916
23 reactions and 27 genes.

1. homoserine O-succinyltransferase (HSST), EC 2.3.1.46
   L-homoserine + Succinyl-CoA -> CoA + O-Succinyl-L-homoserine  (cytosol)
   Genes: CBN_RS14905 or WP_003358866.1

2. O-succinylhomoserine lyase (H2S), irreversible (SHSL2), EC 4.2.99.9
   Hydrogen sulfide + O-Succinyl-L-homoserine -> H+ + L-homocysteine + Succinate  (cytosol)
   Genes: CBN_RS14915

3. Adenosylhomocysteinase (AHC), EC 3.3.1.1
   S-Adenosyl-L-homocysteine + H2O <-> Adenosine + L-homocysteine  (cytosol)
   Genes: WP_003356697.1

4. O-Acetyl-L-homoserine acetate-lyase (AHSERL3), EC 2.5.1.49
   O-Acetyl-L-homoserine + Reduced thioredoxin + thiosulfate(2-) <-> Acetate + H+ + L-homocysteine + Sulfite + Oxidized thioredoxin  (cytosol)
   Genes: CBN_RS14915

5. cysteine synthase (Thiosulfate) (CYSS3r), EC 2.5.1.47
   O-Acetyl-L-serine + Reduced thioredoxin + thiosulfate(2-) <-> Acetate + L-cysteine + H+ + Sulfite + Oxidized thioredoxin  (cytosol)
   Genes: CBN_RS05775 or WP_003355795.1 or CBN_RS00735

6. Cysteine Desulfhydrase (CYSDS), EC 4.4.1.1
   L-cysteine + H2O -> Hydrogen sulfide + Ammonium + Pyruvate  (cytosol)
   Genes: CBN_RS03505 or (WP_003358801.1 or CBN_RS13055 or WP_003356362.1)

7. O-acetylhomoserine (thiol)-lyase (AHSERL2), EC 2.5.1.49
   O-Acetyl-L-homoserine + Hydrogen sulfide -> Acetate + H+ + L-homocysteine  (cytosol)
   Genes: CBN_RS14915

8. Cystathionine Beta-Synthase (CYSTS), EC 4.2.1.22
   L-homocysteine + L-serine -> L-cystathionine + H2O  (cytosol)
   Genes: CBN_RS03495 or CBN_RS03495

9. Cystathionine G-Lyase (CYSTGL), EC 4.4.1.1
   L-cystathionine + H2O -> 2-Oxobutanoate + L-cysteine + Ammonium  (cytosol)
   Genes: CBN_RS03505

10. cystathionine b-lyase (CYSTL), EC 4.4.1.8
   L-cystathionine + H2O -> L-homocysteine + Ammonium + Pyruvate  (cytosol)
   Genes: WP_003356362.1 or CBN_RS13055 or WP_003358801.1

11. 5-MethyltetrahydrofolateL-homocysteine S-methyltransferase (METSr), EC 2.1.1.13
   5-Methyltetrahydrofolate + L-homocysteine <-> H+ + L-methionine + 5,6,7,8-Tetrahydrofolate  (cytosol)
   Genes: CBN_RS14055 or CBN_RS14050

12. Methionine Adenosyltransferase (METAT), EC 2.5.1.6
   ATP + H2O + L-methionine -> S-Adenosyl-L-methionine + phosphate + Diphosphate  (cytosol)
   Genes: CBN_RS00545

13. S-Adenosyl-L-methionine DNA cytosine-5--methyltransferase (AMETDNAMT)
   S-Adenosyl-L-methionine + DNA cytosine -> S-Adenosyl-L-homocysteine + DNA 5-methylcytosine + H+  (cytosol)
   Genes: CBN_RS03510

14. S-adenosylhomocysteine nucleosidase reversible (AHCYSNS_r), EC 3.2.2.9
   S-Adenosyl-L-homocysteine + H2O <-> Adenine + S-Ribosyl-L-homocysteine  (cytosol)
   Genes: CBN_RS13340 and CBN_RS13340

15. S-ribosylhomocysteine cleavage enzyme (RHCCE), EC 4.4.1.21
   S-Ribosyl-L-homocysteine -> 4,5-dihydroxy-2,3-pentanedione + L-homocysteine  (cytosol)
   Genes: CBN_RS03500

16. S-adenosyl-L-methionine:S-adenosyl-L-methionine 3-amino-3-carboxypropyltransferase (AMTH3A3CPT)
   3 S-Adenosyl-L-methionine <-> 3 5-Methylthioadenosine + 4 H+ + Nicotianamine  (cytosol)
   Genes: WP_003355795.1 or CBN_RS05775 or CBN_RS00735

17. L-methionine-S-oxide reductase, reversible (METSOXR1r), EC 1.8.4.13, 1.8.4.14
   L-Methionine Sulfoxide + Reduced thioredoxin <-> H2O + L-methionine + Oxidized thioredoxin  (cytosol)
   Genes: CBN_RS10925 or CBN_RS13005

18. cysteine synthase (CYSS), EC 2.5.1.47
   O-Acetyl-L-serine + Hydrogen sulfide -> Acetate + L-cysteine + H+  (cytosol)
   Genes: WP_003355795.1 or CBN_RS05775 or CBN_RS00735

19. 3-Mercaptopyruvate:Cyanide Sulfurtransferase (HMR_6515), EC 2.8.1.2
   3-mercaptopyruvate + Sulfite -> Pyruvate + thiosulfate(2-)  (cytosol)
   Genes: CBN_RS12455

20. 3-Mercaptolactate:NAD+ Oxidoreductase (MCLOR), EC 1.1.1.27
   3-Mercaptolactate + NAD+ <-> H+ + 3-mercaptopyruvate + NADH  (cytosol)
   Genes: WP_003358650.1 or CBN_RS13545

21. 3-Mercaptopyruvate Sulfurtransferase (MCPST), EC 2.8.1.2
   hydrogen cyanide + 3-mercaptopyruvate -> H+ + Pyruvate + thiocyanate  (cytosol)
   Genes: CBN_RS12455

22. Serine acetyltransferase (EC 2.3.1.30) (SERATi)
   Acetyl-CoA + L-serine -> O-Acetyl-L-serine + CoA  (cytosol)
   Genes: WP_003359231.1 or CBN_RS00740

23. L-Serine Ammonia-Lyase Ec:4.3.1.17 (r0060)
   L-serine -> Ammonium + Pyruvate  (cytosol)
   Genes: CBN_RS05945 and CBN_RS05950